2702.439 (emmamglass/bacterialvaginosis_interactions): Fructose and mannose metabolism
Organism: Gardnerella vaginalis
8 reactions and 8 genes.
The model file names no subsystems; reactions are grouped by the subsystem or pathway that their identifiers have in BiGG, VMH, KEGG or MetaCyc, so a group may be only a fragment of its pathway.
Gene identifiers with a prefix, such as hea:HL652_03140, appear to be sequence matches in KEGG and can belong to other species.

reaction | equation | compartment | EC | gene rule | PMID
D-Mannose 6-phosphate 1,6-phosphomutase | D-Mannose1-phosphate ⇌ D-mannose-6-phosphate | cytosol | 5.4.2.8 | hea:HL652_03140 | -
L-fucose:NAD+ 1-oxidoreductase | NAD + L-Fucose ⇌ L-Fucono-1,5-lactone + NADH + H+ | cytosol | 1.1.1.122 | gvg:HMPREF0421_20694 | -
Mannose-1-Phosphate Guanylyltransferase | GTP + D-Mannose1-phosphate → GDP-mannose + PPi | cytosol | 2.7.7.13 | ful:C4N20_04100 | -
L-Fuconate hydro-lyase | L-Fuconate → 2-Dehydro-3-deoxy-L-fuconate + H2O | cytosol | 4.2.1.68 | gvg:HMPREF0421_20695 | -
L-Fuculose-1-Phosphate Lactaldehyde-Lyase | L-Fuculose1-phosphate ⇌ Glycerone-phosphate + L-Lactaldehyde | cytosol | 4.1.2.17 | rpne:NCTC8284_00979 | -
D-Fructose 1-phosphate D-glyceraldehyde-3-phosphate-lyase | D-fructose-1-phosphate ⇌ D-Glyceraldehyde + Glycerone-phosphate | cytosol | 4.1.2.13 | gvg:HMPREF0421_20056 | -
alpha-D-Glucose aldose-ketose-isomerase | ALPHA-D-GLUCOSE ⇌ D-Fructose | cytosol | 5.3.1.5 | bad:BAD_0422 | -
ATP:D-fructose 6-phosphotransferase | D-Fructose + ATP ⇌ ADP + H+ + 6-O-phosphonato-beta-D-fructofuranose | cytosol | 2.7.1.1, 2.7.1.4 | gvh:HMPREF9231_0350 | -

Genes: hea:HL652_03140, gvg:HMPREF0421_20694, ful:C4N20_04100, gvg:HMPREF0421_20695, gvh:HMPREF9231_0350, rpne:NCTC8284_00979, bad:BAD_0422, gvg:HMPREF0421_20056